One subsystem of JX_bin_9_pep (JianfengLiu1/Biohydrogen_GEMs_iMeta), a genome-scale metabolic model of an organism or community that the file does not name: 50 reactions and 3 genes.
The model file names no subsystems; reactions are grouped by the subsystem or pathway that their identifiers have in BiGG, VMH, KEGG or MetaCyc, so a group may be only a fragment of its pathway.

1. 2-acyl-glycerophospho-ethanolamine acyltransferase (n-C12:0)
   2-Acyl-sn-glycero-3-phosphoethanolamine (n-C12:0) + ATP + Dodecanoate (n-C12:0) => AMP + Phosphatidylethanolamine (didodecanoyl, n-C12:0) + Diphosphate  (cytosol)
   Genes: JX_bin_9_GM000090

2. 2-acyl-glycerophospho-ethanolamine acyltransferase (n-C14:0)
   2-Acyl-sn-glycero-3-phosphoethanolamine (n-C14:0) + ATP + Tetradecanoate (n-C14:0) => AMP + Phosphatidylethanolamine (ditetradecanoyl, n-C14:0) + Diphosphate  (cytosol)
   Genes: JX_bin_9_GM000090

3. 2-acyl-glycerophospho-ethanolamine acyltransferase (n-C14:1)
   2-Acyl-sn-glycero-3-phosphoethanolamine (n-C14:1) + ATP + Tetradecenoate (n-C14:1) => AMP + Phosphatidylethanolamine (ditetradec-7-enoyl, n-C14:1) + Diphosphate  (cytosol)
   Genes: JX_bin_9_GM000090

4. 2-acyl-glycerophospho-ethanolamine acyltransferase (n-C16:0), EC 2.3.1.40
   2-Acyl-sn-glycero-3-phosphoethanolamine (n-C16:0) + ATP + Hexadecanoate (n-C16:0) => AMP + Phosphatidylethanolamine (dihexadecanoyl, n-C16:0) + Diphosphate  (cytosol)
   Genes: JX_bin_9_GM000090

5. 2-acyl-glycerophospho-ethanolamine acyltransferase (n-C16:1)
   2-Acyl-sn-glycero-3-phosphoethanolamine (n-C16:1) + ATP + Hexadecenoate (n-C16:1) => AMP + Phosphatidylethanolamine (dihexadec-9enoyl, n-C16:1) + Diphosphate  (cytosol)
   Genes: JX_bin_9_GM000090

6. 2-acyl-glycerophospho-ethanolamine acyltransferase (n-C18:0), EC 2.3.1.40
   2-Acyl-sn-glycero-3-phosphoethanolamine (n-C18:0) + ATP + Octadecanoate (n-C18:0) => AMP + Phosphatidylethanolamine (dioctadecanoyl, n-C18:0) + Diphosphate  (cytosol)
   Genes: JX_bin_9_GM000090

7. 2-acyl-glycerophospho-ethanolamine acyltransferase (n-C18:1)
   2-Acyl-sn-glycero-3-phosphoethanolamine (n-C18:1) + ATP + Octadecenoate (n-C18:1) => AMP + Phosphatidylethanolamine (dioctadec-11-enoyl, n-C18:1) + Diphosphate  (cytosol)
   Genes: JX_bin_9_GM000090

8. 2-acyl-glycerophospho-glycerol acyltransferase (n-C12:0)
   2-Acyl-sn-glycero-3-phosphoglycerol (n-C12:0) + ATP + Dodecanoate (n-C12:0) => AMP + Phosphatidylglycerol (didodecanoyl, n-C12:0) + Diphosphate  (cytosol)
   Genes: JX_bin_9_GM000090

9. 2-acyl-glycerophospho-glycerol acyltransferase (n-C14:0)
   2-Acyl-sn-glycero-3-phosphoglycerol (n-C14:0) + ATP + Tetradecanoate (n-C14:0) => AMP + Phosphatidylglycerol (ditetradecanoyl, n-C14:0) + Diphosphate  (cytosol)
   Genes: JX_bin_9_GM000090

10. 2-acyl-glycerophospho-glycerol acyltransferase (n-C14:1)
   2-Acyl-sn-glycero-3-phosphoglycerol (n-C14:1) + ATP + Tetradecenoate (n-C14:1) => AMP + Phosphatidylglycerol (ditetradec-7-enoyl, n-C14:1) + Diphosphate  (cytosol)
   Genes: JX_bin_9_GM000090

11. 2-acyl-glycerophospho-glycerol acyltransferase (n-C16:0)
   2-Acyl-sn-glycero-3-phosphoglycerol (n-C16:0) + ATP + Hexadecanoate (n-C16:0) => AMP + Phosphatidylglycerol (dihexadecanoyl, n-C16:0) + Diphosphate  (cytosol)
   Genes: JX_bin_9_GM000090

12. 2-acyl-glycerophospho-glycerol acyltransferase (n-C16:1)
   2-Acyl-sn-glycero-3-phosphoglycerol (n-C16:1) + ATP + Hexadecenoate (n-C16:1) => AMP + Phosphatidylglycerol (dihexadec-9-enoyl, n-C16:1) + Diphosphate  (cytosol)
   Genes: JX_bin_9_GM000090

13. 2-acyl-glycerophospho-glycerol acyltransferase (n-C18:0)
   2-Acyl-sn-glycero-3-phosphoglycerol (n-C18:0) + ATP + Octadecanoate (n-C18:0) => AMP + Phosphatidylglycerol (dioctadecanoyl, n-C18:0) + Diphosphate  (cytosol)
   Genes: JX_bin_9_GM000090

14. 2-acyl-glycerophospho-glycerol acyltransferase (n-C18:1)
   2-Acyl-sn-glycero-3-phosphoglycerol (n-C18:1) + ATP + Octadecenoate (n-C18:1) => AMP + Phosphatidylglycerol (dioctadec-11-enoyl, n-C18:1) + Diphosphate  (cytosol)
   Genes: JX_bin_9_GM000090

15. Aldose reductase (acetol)
   Acetol cytosol + H+ + NADH => (R)-Propane-1,2-diol + NAD+  (cytosol)

16. Diacylglycerol kinase (n-C12:0)
   1,2-Diacyl-sn-glycerol (didodecanoyl, n-C12:0) + ATP => ADP + H+ + 1,2-didodecanoyl-sn-glycerol 3-phosphate  (cytosol)

17. CDP-diacylglycerol synthetase (n-C12:0), EC 2.7.7.41
   CTP + H+ + 1,2-didodecanoyl-sn-glycerol 3-phosphate => CDP-1,2-didodecanoylglycerol + Diphosphate  (cytosol)
   Genes: JX_bin_9_GM001076

18. Phosphatidylglycerol synthase (n-C12:0), EC 2.7.8.5
   CDP-1,2-didodecanoylglycerol + Glycerol 3-phosphate => CMP + H+ + Phosphatidylglycerophosphate (didodecanoyl, n-C12:0)  (cytosol)

19. Phosphatidylserine syntase (n-C12:0), EC 2.7.8.8
   CDP-1,2-didodecanoylglycerol + L-Serine => CMP + H+ + Phosphatidylserine (didodecanoyl, n-C12:0)  (cytosol)

20. Phosphatidylserine decarboxylase (n-C12:0), EC 4.1.1.65
   H+ + Phosphatidylserine (didodecanoyl, n-C12:0) => CO2 + Phosphatidylethanolamine (didodecanoyl, n-C12:0)  (cytosol)
   Genes: JX_bin_9_GM000438

21. Diacylglycerol kinase (n-C14:0)
   1,2-Diacyl-sn-glycerol (ditetradecanoyl, n-C14:0) + ATP => ADP + H+ + 1,2-ditetradecanoyl-sn-glycerol 3-phosphate  (cytosol)

22. CDP-diacylglycerol synthetase (n-C14:0), EC 2.7.7.41
   CTP + H+ + 1,2-ditetradecanoyl-sn-glycerol 3-phosphate => CDP-1,2-ditetradecanoylglycerol + Diphosphate  (cytosol)
   Genes: JX_bin_9_GM001076

23. Phosphatidylglycerol synthase (n-C14:0)
   CDP-1,2-ditetradecanoylglycerol + Glycerol 3-phosphate => CMP + H+ + Phosphatidylglycerophosphate (ditetradecanoyl, n-C14:0)  (cytosol)

24. Phosphatidylglycerol phosphate phosphatase (periplasm, n-C14:0), EC 3.1.3.27
   H2O + Phosphatidylglycerophosphate (didodecanoyl, n-C12:0) => Phosphatidylglycerol (didodecanoyl, n-C12:0) + Phosphate  (periplasm)

25. Cardiolipin synthase (periplasmic, n-C12:0)
   2 Phosphatidylglycerol (didodecanoyl, n-C12:0) <=> Cardiolipin (tetradodecanoyl, n-C12:0) + Glycerol  (periplasm)

26. Cardiolipin hydrolase (periplasm, n-C12:0)
   Cardiolipin (tetradodecanoyl, n-C12:0) + H2O => H+ + 1,2-didodecanoyl-sn-glycerol 3-phosphate + Phosphatidylglycerol (didodecanoyl, n-C12:0)  (periplasm)

27. Phosphatidate phosphatase (periplasmic, n-C12:0)
   H2O + 1,2-didodecanoyl-sn-glycerol 3-phosphate => 1,2-Diacyl-sn-glycerol (didodecanoyl, n-C12:0) + Phosphate  (periplasm)

28. Phospholipase A1 (phosphatidylglycerol, n-C12:0) (periplasm)
   H2O + Phosphatidylglycerol (didodecanoyl, n-C12:0) => 2-Acyl-sn-glycero-3-phosphoglycerol (n-C12:0) + Dodecanoate (n-C12:0) + H+  (periplasm)

29. Cardiolipin synthase (periplasmic, n-C14:0)
   2 Phosphatidylglycerol (ditetradecanoyl, n-C14:0) <=> Cardiolipin (tetratetradecanoyl, n-C14:0) + Glycerol  (periplasm)

30. Cardiolipin hydrolase (periplasm, n-C14:0)
   Cardiolipin (tetratetradecanoyl, n-C14:0) + H2O => H+ + 1,2-ditetradecanoyl-sn-glycerol 3-phosphate + Phosphatidylglycerol (ditetradecanoyl, n-C14:0)  (periplasm)

31. Phosphatidate phosphatase (periplasmic, n-C14:0)
   H2O + 1,2-ditetradecanoyl-sn-glycerol 3-phosphate => 1,2-Diacyl-sn-glycerol (ditetradecanoyl, n-C14:0) + Phosphate  (periplasm)

32. Phospholipase A1 (phosphatidylglycerol, n-C14:0) (periplasm)
   H2O + Phosphatidylglycerol (ditetradecanoyl, n-C14:0) => 2-Acyl-sn-glycero-3-phosphoglycerol (n-C14:0) + H+ + Tetradecanoate (n-C14:0)  (periplasm)

33. Phosphatidylglycerol phosphate phosphatase (periplasm, n-C14:0)
   H2O + Phosphatidylglycerophosphate (ditetradecanoyl, n-C14:0) => Phosphatidylglycerol (ditetradecanoyl, n-C14:0) + Phosphate  (periplasm)

34. Phospholipase A1 (phosphatidylethanolamine, n-C12:0) (periplasm)
   H2O + Phosphatidylethanolamine (didodecanoyl, n-C12:0) => 2-Acyl-sn-glycero-3-phosphoethanolamine (n-C12:0) + Dodecanoate (n-C12:0) + H+  (periplasm)

35. Phospholipase A1 (phosphatidylethanolamine, n-C14:0) (periplasm)
   H2O + Phosphatidylethanolamine (ditetradecanoyl, n-C14:0) => 2-Acyl-sn-glycero-3-phosphoethanolamine (n-C14:0) + H+ + Tetradecanoate (n-C14:0)  (periplasm)

36. Phospholipase A1 (phosphatidylethanolamine, n-C14:1) (periplasm)
   H2O + Phosphatidylethanolamine (ditetradec-7-enoyl, n-C14:1) => 2-Acyl-sn-glycero-3-phosphoethanolamine (n-C14:1) + H+ + Tetradecenoate (n-C14:1)  (periplasm)

37. Phospholipase A1 (phosphatidylethanolamine, n-C16:0) (periplasm), EC 3.1.1.32
   H2O + Phosphatidylethanolamine (dihexadecanoyl, n-C16:0) => 2-Acyl-sn-glycero-3-phosphoethanolamine (n-C16:0) + H+ + Hexadecanoate (n-C16:0)  (periplasm)

38. Phospholipase A1 (phosphatidylethanolamine, n-C16:1) (periplasm)
   H2O + Phosphatidylethanolamine (dihexadec-9enoyl, n-C16:1) => 2-Acyl-sn-glycero-3-phosphoethanolamine (n-C16:1) + H+ + Hexadecenoate (n-C16:1)  (periplasm)

39. Phospholipase A1 (phosphatidylethanolamine, n-C18:0) (periplasm), EC 3.1.1.32
   H2O + Phosphatidylethanolamine (dioctadecanoyl, n-C18:0) => 2-Acyl-sn-glycero-3-phosphoethanolamine (n-C18:0) + H+ + Octadecanoate (n-C18:0)  (periplasm)

40. Phospholipase A1 (phosphatidylethanolamine, n-C18:1) (periplasm)
   H2O + Phosphatidylethanolamine (dioctadec-11-enoyl, n-C18:1) => 2-Acyl-sn-glycero-3-phosphoethanolamine (n-C18:1) + H+ + Octadecenoate (n-C18:1)  (periplasm)

41. Phospholipase A1 (phosphatidylglycerol, n-C14:1) (periplasm)
   H2O + Phosphatidylglycerol (ditetradec-7-enoyl, n-C14:1) => 2-Acyl-sn-glycero-3-phosphoglycerol (n-C14:1) + H+ + Tetradecenoate (n-C14:1)  (periplasm)

42. Phospholipase A1 (phosphatidylglycerol, n-C16:0) (periplasm)
   H2O + Phosphatidylglycerol (dihexadecanoyl, n-C16:0) => 2-Acyl-sn-glycero-3-phosphoglycerol (n-C16:0) + H+ + Hexadecanoate (n-C16:0)  (periplasm)

43. Phospholipase A1 (phosphatidylglycerol, n-C16:1) (periplasm)
   H2O + Phosphatidylglycerol (dihexadec-9-enoyl, n-C16:1) => 2-Acyl-sn-glycero-3-phosphoglycerol (n-C16:1) + H+ + Hexadecenoate (n-C16:1)  (periplasm)

44. Phospholipase A1 (phosphatidylglycerol, n-C18:0) (periplasm)
   H2O + Phosphatidylglycerol (dioctadecanoyl, n-C18:0) => 2-Acyl-sn-glycero-3-phosphoglycerol (n-C18:0) + H+ + Octadecanoate (n-C18:0)  (periplasm)

45. Phospholipase A1 (phosphatidylglycerol, n-C18:1) (periplasm)
   H2O + Phosphatidylglycerol (dioctadec-11-enoyl, n-C18:1) => 2-Acyl-sn-glycero-3-phosphoglycerol (n-C18:1) + H+ + Octadecenoate (n-C18:1)  (periplasm)

46. Phospholipase A2 (phosphatidylethanolamine, n-C12:0) (periplasm)
   H2O + Phosphatidylethanolamine (didodecanoyl, n-C12:0) => 1-Acyl-sn-glycero-3-phosphoethanolamine (n-C12:0) + Dodecanoate (n-C12:0) + H+  (periplasm)

47. Lysophospholipase L1 (2-acylglycerophosphoethanolamine, n-C12:0) (periplasm)
   1-Acyl-sn-glycero-3-phosphoethanolamine (n-C12:0) + H2O => Dodecanoate (n-C12:0) + Sn-Glycero-3-phosphoethanolamine + H+  (periplasm)

48. Glycerol 3 phosphate dehydrogenase  NAD, EC 1.1.1.8, 1.1.1.94
   Dihydroxyacetone phosphate + H+ + NADH <=> Glycerol 3-phosphate + NAD+  (cytosol)

49. Glycerol-3-phosphate acyltransferase (C12:0), EC 2.3.1.15
   Dodecanoyl-ACP (n-C12:0ACP) + Glycerol 3-phosphate => 1-dodecanoyl-sn-glycerol 3-phosphate + Acyl carrier protein  (cytosol)

50. 1-tetradecanoyl-sn-glycerol 3-phosphate O-acyltransferase (n-C12:0), EC 2.3.1.51
   1-dodecanoyl-sn-glycerol 3-phosphate + Dodecanoyl-ACP (n-C12:0ACP) => Acyl carrier protein + 1,2-didodecanoyl-sn-glycerol 3-phosphate  (cytosol)

Genes: JX_bin_9_GM000090, JX_bin_9_GM001076, JX_bin_9_GM000438

Subsystem: Glycerophospholipid metabolism